Glycerophospholipid metabolism in an organism or community that the file does not name
Subsystem of Eremothecium_SEED_model (BioSystemsUM/merlinv4_paper), a genome-scale metabolic model of an organism or community that the file does not name. It holds 5 reactions and 5 genes.
The model file names no subsystems; reactions are grouped by the subsystem or pathway that their identifiers have in BiGG, VMH, KEGG or MetaCyc, so a group may be only a fragment of its pathway.

- NADP + Glycerol-3-phosphate ⇌ NADPH + H+ + Glycerone-phosphate in the cytosol_0. sn-Glycerol-3-phosphate:NADP+ 2-oxidoreductase (EC 1.1.1.94), encoded by (maker_Scaffold_1263-snap-gene-0.25-mRNA-1 or genemark_Scaffold_141-abinit-gene-0.31-mRNA-1) or (genemark_Scaffold_141-abinit-gene-0.31-mRNA-1 or maker_Scaffold_1263-snap-gene-0.25-mRNA-1).
- NAD + Glycerol-3-phosphate ⇌ NADH + H+ + Glycerone-phosphate in the cytosol_0. sn-Glycerol-3-phosphate:NAD+ 2-oxidoreductase (EC 1.1.1.8, 1.1.1.94), encoded by (genemark_Scaffold_141-abinit-gene-0.31-mRNA-1 or maker_Scaffold_1263-snap-gene-0.25-mRNA-1) or (maker_Scaffold_1263-snap-gene-0.25-mRNA-1 or genemark_Scaffold_141-abinit-gene-0.31-mRNA-1).
- FAD + H+ + Glycerol-3-phosphate ⇌ Glycerone-phosphate + FADH2 in the cytosol_0. sn-Glycerol-3-phosphate:(acceptor) 2-oxidoreductase (EC 1.1.5.3, 1.1.99.5), encoded by maker_Scaffold_3-augustus-gene-0.196-mRNA-1.
- Sterol + Lecithin ⇌ 2-Lysolecithin + Steryl ester in the cytosol_0. Phosphatidylcholine:sterol O-acyltransferase (EC 2.3.1.43), encoded by genemark_Scaffold_76-abinit-gene-0.46-mRNA-1.
- Geranylgeranyl diphosphate + sn-3-O-(Geranylgeranyl)glycerol 1-phosphate ⇌ PPi + H+ + 2,3-Bis-O-(geranylgeranyl)glycerol 1-phosphate in the cytosol_0. Geranylgeranyl diphosphate sn 3 O geranylgeranylglycerol 1 phosphate geranylgeranyltransferase (EC 2.5.1.42), encoded by maker_Scaffold_815-augustus-gene-0.73-mRNA-1.